One subsystem of 1162717.3 (emmamglass/ProbioticsAndWomensHealth), a genome-scale metabolic model of Pseudostreptobacillus hongkongensis: 6 reactions and 8 genes.
The model file names no subsystems; reactions are grouped by the subsystem or pathway that their identifiers have in BiGG, VMH, KEGG or MetaCyc, so a group may be only a fragment of its pathway.
Gene identifiers with a prefix, such as fmo:C4N19_10155, appear to be sequence matches in KEGG and can belong to other species.

1. S-Adenosyl-L-methionine:precorrin-3B C17-methyltransferase, EC 2.1.1.131
   Precorrin 3B + S-Adenosyl-L-methionine <=> Precorrin 4 + S-Adenosyl-homocysteine + 2 H+  (cytosol)
   Genes: fmo:C4N19_10155

2. precorrin-3B C17-methyltransferase, EC 2.1.1.131
   Cobalt-precorrin 3 + S-Adenosyl-L-methionine <=> Cobalt-precorrin 4 + S-Adenosyl-homocysteine + H+  (cytosol)
   Genes: fmo:C4N19_10155

3. S-Adenosyl-L-Methionine:Cobalt-Precorrin-5B (C1)-Methyltransferase, EC 2.1.1.195
   Cobalt-precorrin 5B + S-Adenosyl-L-methionine <=> Cobalt-precorrin 6 + S-Adenosyl-homocysteine + H+  (cytosol)
   Genes: fpr:FP2_02770 or pth:PTH_0951 or fpra:CG447_11805

4. Anaerobic Cobalt Chelatase, EC 4.99.1.3
   Co2+ + Sirohydrochlorin <=> Cobalt-precorrin 2 + 2 H+  (cytosol)
   Genes: kal:KALB_1452

5. Magnesium-protoporphyrin IX chelatase, EC 6.6.1.1
   Mg + Protoporphyrin + H2O + ATP <=> Mg-protoporphyrin IX + ADP + Phosphate + 3 H+  (cytosol)
   Genes: para:BTO02_29930

6. Coproporphyrinogen-Iii:S-Adenosyl-L-Methionine Oxidoreductase(Decarboxylating), EC 1.3.98.3, 1.3.99.22
   CoproporphyrinogenIII + 2 S-Adenosyl-L-methionine <=> ProtoporphyrinogenIX + 2 5'-Deoxyadenosine + 2 CO2 + 2 L-Methionine  (cytosol)
   Genes: smf:Smon_1406 or smf:Smon_1108

Subsystem: Porphyrin and chlorophyll metabolism